Intracellular demand in an organism or community that the file does not name
Subsystem of iJL197 (jclachance/iJL208), a genome-scale metabolic model of an organism or community that the file does not name. It holds 4 reactions.

1. L-lactate sink (SK_L_LAC)
   =>

Boundary reactions, cytosol, leaves the system: L-Alanine.

Boundary reactions, cytosol, both ways: Glycine.

Boundary reactions, extracellular space, leaves the system: Acetate.